sulfolactate degradation III in an organism or community that the file does not name
Subsystem of GCA_025148125.1 (dienerlab/2026_strain_course), a genome-scale metabolic model of an organism or community that the file does not name. It holds 7 reactions and 2 genes.

1. L-Aspartate:2-oxoglutarate aminotransferase, EC 2.6.1.1, 2.6.1.57, 2.6.1.27
   2-Oxoglutarate + L-Aspartate ⇌ L-Glutamate + Oxaloacetate  (cytosol)
   Genes: CP102267_1_3546 or CP102267_1_3565

2. L-Phenylalanine:2-oxoglutarate aminotransferase, EC 2.6.1.1, 2.6.1.57, 2.6.1.27
   2-Oxoglutarate + L-Phenylalanine ⇌ L-Glutamate + Phenylpyruvate  (cytosol)
   Genes: CP102267_1_3546 or CP102267_1_3565

3. L-Tyrosine:2-oxoglutarate aminotransferase, EC 2.6.1.1, 2.6.1.57, 2.6.1.27
   2-Oxoglutarate + L-Tyrosine ⇌ L-Glutamate + p-hydroxyphenylpyruvate  (cytosol)
   Genes: CP102267_1_3546 or CP102267_1_3565

4. L-Cysteine:2-oxoglutarate aminotransferase, EC 2.6.1.1, 2.6.1.57, 2.6.1.27
   2-Oxoglutarate + L-Cysteine ⇌ L-Glutamate + Mercaptopyruvate  (cytosol)
   Genes: CP102267_1_3546 or CP102267_1_3565

5. L-Cysteate:2-oxoglutarate aminotransferase, EC 2.6.1.1, 2.6.1.57, 2.6.1.27
   2-Oxoglutarate + L-Cysteate ⇌ L-Glutamate + 3-Sulfopyruvate  (cytosol)
   Genes: CP102267_1_3546 or CP102267_1_3565

6. 3-Sulfino-L-alanine:2-oxoglutarate aminotransferase, EC 2.6.1.1, 2.6.1.57, 2.6.1.27
   2-Oxoglutarate + 3-Sulfinoalanine ⇌ L-Glutamate + 3-Sulfinopyruvate  (cytosol)
   Genes: CP102267_1_3546 or CP102267_1_3565

7. L-erythro-4-Hydroxyglutamate:2-oxoglutarate aminotransferase, EC 2.6.1.1, 2.6.1.57, 2.6.1.27
   2-Oxoglutarate + (2S,4R)-2-amino-4-hydroxypentanedioate ⇌ L-Glutamate + (2R)-2-hydroxy-4-oxopentanedioate  (cytosol)
   Genes: CP102267_1_3546 or CP102267_1_3565